Glyoxylate and dicarboxylate metabolism in Mycoplasma gallisepticum NC08_2008.031-4-3P
Subsystem of Path2Models BMID000000142461, a genome-scale metabolic model of Mycoplasma gallisepticum NC08_2008.031-4-3P. It holds 2 reactions and 1 gene.
The model assigns no subsystems; reactions are grouped by the KEGG pathway of their KEGG reaction, so a group may be only a fragment of its pathway. Arrows are two-way because the pipeline did not curate directions.

1. 5,10-Methylenetetrahydrofolate:glycine hydroxymethyltransferase, EC 2.1.2.1
   (6R)-5,10-methylenetetrahydrofolate + H2O + glycine ⇌ L-serine + (6S)-5,6,7,8-tetrahydrofolate  (intracellular)
   Genes: HFMG08NCA_2174

2. L-Serine:glyoxylate aminotransferase, EC 2.6.1.45
   L-serine + glyoxylate ⇌ glycine + 3-hydroxypyruvate  (intracellular)
   Genes: HFMG08NCA_2174